Model Exported from COBRA Toolbox (emilpaulitz/PCM): MetaCyc:1,4-dihydroxy-2-naphthoate biosynthesis II (plants)
Organism: an organism or community that the file does not name
10 reactions and 3 genes.

1. 4-(2-carboxyphenyl)-4-oxobutanoyl-CoA dehydratase (cyclizing), EC 4.1.3.36
   2-Succinylbenzoyl-CoA + 0.447201 prot_standard => H2O, water + 1,4-Dihydroxy-2-naphthoyl-CoA  (chloroplast)
   Note: Evidence and GPR from Uniprot or BRENDA

2. 1,4-dihydroxy-2-naphthoyl-CoA hydrolase, EC 3.1.2.28
   H2O, water + 1,4-Dihydroxy-2-naphthoyl-CoA + 0.447201 prot_standard => 4 H+, proton + 1,4-Dihydroxy-2-naphthoate + CoA  (chloroplast)

3. chorismate hydroxymutase, EC 5.4.4.2
   2 H+, proton + Chorismate + 2.85024 prot_Q9M9V6 => Isochorismate  (chloroplast)
   Genes: At1g18870

4. chorismate hydroxymutase (reversible), EC 5.4.4.2
   Isochorismate + 9.62747 prot_Q9M9V6 => 2 H+, proton + Chorismate  (chloroplast)
   Genes: At1g18870

5. chorismate hydroxymutase, EC 5.4.4.2
   2 H+, proton + Chorismate + 2.85887 prot_Q9S7H8 => Isochorismate  (chloroplast)
   Genes: At1g74710

6. chorismate hydroxymutase (reversible), EC 5.4.4.2
   Isochorismate + 9.65664 prot_Q9S7H8 => 2 H+, proton + Chorismate  (chloroplast)
   Genes: At1g74710

7. 1,4-dihydroxy-2-naphthoyl-CoA hydrolase (reversible), EC 3.1.2.28
   4 H+, proton + 1,4-Dihydroxy-2-naphthoate + CoA + 0.447201 prot_standard => H2O, water + 1,4-Dihydroxy-2-naphthoyl-CoA  (chloroplast)

8. 2-succinyl-5-enolpyruvyl-6-hydroxy-3-cyclohexene-1-carboxylate synthase, EC 2.2.1.9
   alpha-Ketoglutarate, 2-Oxoglutarate + 2 H+, proton + Isochorismate + 1056.57 prot_Q15KI9 => 2-Succinyl-5-enolpyruvyl-6-hydroxy-3-cyclohexene-1-carboxylate + CO2, carbon dioxide  (chloroplast)
   Genes: At1g68890/At1g68900
   Note: Imported from aragem model, gpr from Uniprot

9. 2-succinyl-6-hydroxy-2,4-cyclohexadiene-1-carboxylate synthase, EC 4.2.99.20
   2-Succinyl-5-enolpyruvyl-6-hydroxy-3-cyclohexene-1-carboxylate + 0.316337 prot_Q15KI9 => Pyruvate + H+, proton + (1R,6R)-6-Hydroxy-2-succinylcyclohexa-2,4-diene-1-carboxylate  (chloroplast)
   Genes: At1g68890/At1g68900
   Note: Imported from aragem model, gpr from Uniprot

10. (1R,6R)-6-hydroxy-2-succinylcyclohexa-2,4-diene-1-carboxylate hydrolyase (2-succinylbenzoate-forming), EC 4.2.1.113
   (1R,6R)-6-Hydroxy-2-succinylcyclohexa-2,4-diene-1-carboxylate + 0.433019 prot_Q15KI9 => H2O, water + 2-Succinylbenzoate  (chloroplast)
   Genes: At1g68890/At1g68900
   Note: Imported from aragem model, gpr from Uniprot

Genes: At1g18870, At1g74710, At1g68890/At1g68900